biomass (sysbiolux/ISB705MetabolicNetworkModeling): Glycine, serine, alanine, and threonine metabolism
Organism: Homo sapiens
22 reactions and 25 genes.

- Tetrahydrofolic acid + L-Serine ⇌ H2O + Glycine + "5,10-Methylene-THF" in the mitochondrion. "Glycine Hydroxymethyltransferase, Reversible, Mitochondrial" (EC 2.1.2.1), encoded by SHMT2 or SHMT1.
- Hydrogen Ion + Succinyl-CoA + Glycine → CoA + CO2 + 5-Aminolevulinic acid in the mitochondrion. 5-Aminolevulinate Synthase (EC 2.3.1.37), encoded by ALAS2 or GCAT or ALAS1 or ALAS1.
- Hydrogen Ion + Glycine + Lipoamide ⇌ CO2 + S-aminomethyldihydrolipoamide in the mitochondrion. "Glycine-Cleavage Complex (Lipoamide), Mitochondrial" (EC 1.4.4.2), encoded by AMT and DLD and GLDC and GCSH.
- Tetrahydrofolic acid + S-aminomethyldihydrolipoamide → Ammonia + "5,10-Methylene-THF" + Dihydrolipoamide in the mitochondrion. "Glycine-Cleavage System (Lipoamide) Irreversible, Mitochondrial" (EC 2.1.2.10), encoded by AMT and DLD and GLDC and GCSH.
- NAD + Dihydrolipoamide ⇌ Hydrogen Ion + NADH + Lipoamide in the mitochondrion. "Glycine-Cleavage Complex (Lipoamide), Mitochondrial" (EC 1.8.1.-, 1.8.1.4), encoded by AMT and DLD and GLDC and GCSH.
- Hydrogen Ion + Glycine + Lipoylprotein ⇌ CO2 + S-Aminomethyldihydrolipoylprotein in the mitochondrion. "Glycine-Cleavage Complex (Lipoylprotein), Mitochondrial" (EC 1.4.4.2), encoded by AMT and DLD and GLDC and GCSH.
- Tetrahydrofolic acid + S-Aminomethyldihydrolipoylprotein → Ammonia + "5,10-Methylene-THF" + Dihydrolipolprotein in the mitochondrion. "Glycine-Cleavage Complex (Lipoylprotein) Irreversible, Mitochondrial" (EC 2.1.2.10), encoded by AMT and DLD and GLDC and GCSH.
- NAD + Dihydrolipolprotein ⇌ Hydrogen Ion + NADH + Lipoylprotein in the mitochondrion. "Glycine-Cleavage Complex (Lipoylprotein), Mitochondrial" (EC 1.8.1.4), encoded by AMT and DLD and GLDC and GCSH.
- 3-Methylcrotonyl-CoA + Glycine ⇌ Hydrogen Ion + CoA + 3-Methylcrotonoylglycine in the mitochondrion. Glycine N-Acyltransferase, encoded by GLYAT.
- Isovaleryl-CoA + Glycine ⇌ Hydrogen Ion + CoA + Isovalerylglycine in the mitochondrion. Glycine N-Acyltransferase (EC 2.3.1.13), encoded by GLYAT.
- 2-Methylbutyryl-CoA + Glycine ⇌ Hydrogen Ion + CoA + 2-Methylbutyrylglycine in the mitochondrion. Glycine N-Acyltransferase, encoded by GLYAT.
- NAD + (2R)-2-Hydroxy-3-(phosphonatooxy)propanoate → Hydrogen Ion + NADH + Phosphohydroxypyruvic acid in the cytosol. Phosphoglycerate Dehydrogenase (EC 1.1.1.95), encoded by PHGDH.
- L-Glutamic acid + Phosphohydroxypyruvic acid → Oxoglutaric acid + Phosphoserine in the cytosol. Phosphoserine Transaminase (EC 2.6.1.52), encoded by PSAT1 or PSAT1.
- H2O + Phosphoserine → Phosphate + L-Serine in the cytosol. Phosphoserine Phosphatase (L-Serine) (EC 3.1.3.3), encoded by PSPHP1 or PSPH.
- L-Serine + Tetrahydrofolic acid ⇌ H2O + Glycine + "5,10-Methylene-THF" in the cytosol. "Glycine Hydroxymethyltransferase, Reversible" (EC 2.1.2.1), encoded by SHMT2 or SHMT1.
- H2O + NADP + Betaine aldehyde ⇌ 2 Hydrogen Ion + NADPH + Betaine in the cytosol. P-Cumic Alcohol:NADP+ Oxidoreductase (EC 1.2.1.8), encoded by ALDH7A1.
- Homocysteine + Betaine → Dimethylglycine + L-Methionine in the cytosol. Betaine-Homocysteine S-Methyltransferase (EC 2.1.1.5), encoded by BHMT2 or BHMT.
- Hydrogen Ion + NADPH + Formaldehyde + Sarcosine ⇌ H2O + NADP + Dimethylglycine in the cytosol. "N, N-Dimethylglycine:Electron-Transfer Flavoprotein Oxidoreductase (Demethylating)" (EC 1.5.8.4), encoded by PDPR or DMGDH.
- Oxygen + H2O + Sarcosine → Glycine + Hydrogen peroxide + Formaldehyde in the peroxisome. "Sarcosine Oxidase, Peroxisomal" (EC 1.5.3.1), encoded by PIPOX.
- L-Threonine → Ammonia + 2-Ketobutyric acid in the cytosol. L-Threonine Deaminase (EC 4.3.1.19), encoded by SDS or SDSL.
- NAD + Choline → Hydrogen Ion + NADH + Betaine aldehyde in the cytosol. HMR_4696 (EC 1.1.99.1), encoded by CHDH.
- Oxygen + Glycolic acid → Hydrogen peroxide + Glyoxylic acid in the cytosol. Glycolate:Oxygen 2-Oxidoreductase (EC 1.1.3.15), encoded by HAO1 or HAO2.

Genes: ALAS2, GCAT, ALAS1, BHMT2, BHMT, AMT, DLD, GLDC, GCSH, SHMT2, SHMT1, PHGDH, PIPOX, ALDH7A1, GLYAT, PSAT1, PSPHP1, PSPH, SDS, SDSL, CHDH, PDPR, DMGDH, HAO1, HAO2